Organism: Homo sapiens
Category: Metabolite Pathway / Metabolic

Summary
A triglyceride (TG, triacylglycerol, TAG, or triacylglyceride) is an ester derived from glycerol and three fatty acids. Triglycerides are the main constituents of body fat in humans and other animals, as well as vegetable fat. They are also present in the blood to enable the bidirectional transference of adipose fat and blood glucose from the liver, and are a major component of human skin oils. (Wikipedia) De novo biosynthesis of triglycerides is also known as the phosphatidic acid pathway, and it is mainly associated with the liver and adipose tissue. All membrane-localized enzymes are coloured dark green in the image. First, dihydroxyacetone phosphate (or glycerone phosphate) from glycolysis is used by the cytosolic enzyme glycerol-3-phosphate dehydrogenase [NAD(+)] to synthesize sn-glycerol 3-phosphate. Second, the mitochondrial outer membrane enzyme glycerol-3-phosphate acyltransferase esterifies an acyl-group to the sn-1 position of sn-glycerol 3-phosphate to form 1-acyl-sn-glycerol 3-phosphate (lysophosphatidic acid or LPA). The next three steps are localized to the endoplasmic reticulum membrane. The enzyme 1-acyl-sn-glycerol-3-phosphate acyltransferase converts LPA into phosphatidic acid (1,2-diacyl-sn-glycerol 3-phosphate) by esterifying an acyl-group to the sn-2 position of the glycerol backbone. Next, magnesium-dependent phosphatidate phosphatase catalyzes the conversion of phosphatidic acid into diacylglycerol. Last, the enzyme diacylglycerol O-acyltransferase synthesizes triacylglycerol from diacylglycerol and a fatty acyl-CoA.

Proteins
Glycerol-3-phosphate acyltransferase 1, mitochondrial (GPAM, Q9HCL2); Glycerol-3-phosphate dehydrogenase [NAD(+)], cytoplasmic (GPD1, P21695); 1-acyl-sn-glycerol-3-phosphate acyltransferase alpha (AGPAT1, Q99943); Diacylglycerol O-acyltransferase 1 (DGAT1, O75907); Phosphatidate phosphatase LPIN1 (LPIN1, Q14693)

Metabolites
Coenzyme A; DG(21:0/13:0/0:0); Dihydroxyacetone phosphate; Glycerol 3-phosphate; Heneicosanoyl-CoA; Hydrogen Ion; Isononadecanoyl-CoA; LPA(21:0/0:0); NAD; NADH; PA(21:0/13:0); Phosphate; TG(21:0/13:0/i-19:0); Tridecanoyl-CoA; Water

Reactions
1. NADH + Dihydroxyacetone phosphate + Hydrogen Ion => NAD + Glycerol 3-phosphate; catalysed by Glycerol-3-phosphate dehydrogenase [NAD(+)], cytoplasmic (GPD1)
2. Heneicosanoyl-CoA + Glycerol 3-phosphate => Coenzyme A + LPA(21:0/0:0); catalysed by Glycerol-3-phosphate acyltransferase 1, mitochondrial (GPAM)
3. LPA(21:0/0:0) + Tridecanoyl-CoA => Coenzyme A + PA(21:0/13:0); catalysed by 1-acyl-sn-glycerol-3-phosphate acyltransferase alpha (AGPAT1)
4. Water + PA(21:0/13:0) => Phosphate + DG(21:0/13:0/0:0); catalysed by Phosphatidate phosphatase LPIN1 (LPIN1)
5. Isononadecanoyl-CoA + DG(21:0/13:0/0:0) => Coenzyme A + TG(21:0/13:0/i-19:0); catalysed by Diacylglycerol O-acyltransferase 1 (DGAT1)

Linked pathways
Glycolysis via Dihydroxyacetone phosphate

References
PMID 18238778, PMID 21873652, PMID 16214399, PMID 8944226, PMID 24549054, PMID 7772607, PMID 14702039, PMID 17974005

Pathway: De Novo Triacylglycerol Biosynthesis TG(21:0/13:0/i-19:0) (SMP0035343, PW036245)